filtered-Reactions.tbl (DriesClose/Validation-PaRMMoSaHN): tropane alkaloids biosynthesis
Organism: an organism or community that the file does not name
3 reactions and 3 genes.

- 2-Oxoglutarate + L-Phenylalanine <=> L-Glutamate + Phenylpyruvate in the cytosol. L-Phenylalanine:2-oxoglutarate aminotransferase (EC 2.6.1.1, 2.6.1.57, 2.6.1.27), encoded by BCPNCO_02110 or BCPNCO_09390 or BCPNCO_12185.
- 2-Oxoglutarate + L-Tyrosine <=> L-Glutamate + p-hydroxyphenylpyruvate in the cytosol. L-Tyrosine:2-oxoglutarate aminotransferase (EC 2.6.1.1), encoded by BCPNCO_02110 or BCPNCO_09390 or BCPNCO_12185.
- Oxaloacetate + Pretyrosine <=> L-Aspartate + Prephenate in the cytosol. L-arogenate:2-oxoglutarate aminotransferase (EC 2.6.1.78), encoded by BCPNCO_02110 or BCPNCO_09390 or BCPNCO_12185.

Genes: BCPNCO_02110, BCPNCO_09390, BCPNCO_12185